Phenylalanine, tyrosine and tryptophan biosynthesis in Companilactobacillus farciminis KCTC 3681 = DSM 20184
Subsystem of Lactobacillus farciminis KCTC 3681 (Tjmoutinho/Lactobacillus), a genome-scale metabolic model of Companilactobacillus farciminis KCTC 3681 = DSM 20184. It holds 6 reactions and 6 genes.
The model file names no subsystems; reactions are grouped by the subsystem or pathway that their identifiers have in BiGG, VMH, KEGG or MetaCyc, so a group may be only a fragment of its pathway.

- H+ + Prephenate => H2O + CO2 + Phenylpyruvate in the cytosol. prephenate hydro-lyase (decarboxylating; phenylpyruvate-forming) (EC 4.2.1.51, 4.2.1.91), encoded by 936140_._3_._peg_._140 or 936140_._3_._peg_._141.
- Anthranilate + PRPP => PPi + H+ + N-5-phosphoribosyl-anthranilate in the cytosol. N-(5-Phospho-D-ribosyl)anthranilate:pyrophosphate phosphoribosyl-transferase (EC 2.4.2.18), encoded by 936140_._3_._peg_._515.
- H+ + Pretyrosine => H2O + CO2 + L-Phenylalanine in the cytosol. L-arogenate hydro-lyase (decarboxylating; L-phenylalanine-forming) (EC 4.2.1.51, 4.2.1.91), encoded by 936140_._3_._peg_._140 or 936140_._3_._peg_._141.
- H+ + 1-(2-carboxyphenylamino)-1-deoxyribulose 5-phosphate => H2O + CO2 + Indoleglycerol phosphate in the cytosol. 1-(2-Carboxyphenylamino)-1-deoxy-D-ribulose-5-phosphate carboxy-lyase(cyclizing) (EC 4.1.1.48), encoded by 936140_._3_._peg_._516.
- Indoleglycerol phosphate <=> Glyceraldehyde3-phosphate + indol in the cytosol. (1S,2R)-1-C-(indol-3-yl)glycerol 3-phosphate D-glyceraldehyde-3-phosphate-lyase (EC 4.1.2.8, 4.2.1.20), encoded by 936140_._3_._peg_._518 and 936140_._3_._peg_._519.
- L-Serine + indol => H2O + L-Tryptophan in the cytosol. L-serine hydro-lyase (adding indole; L-tryptophan-forming) (EC 4.2.1.122, 4.2.1.20), encoded by 936140_._3_._peg_._518 and 936140_._3_._peg_._519.